A KEGG organism pathway
Organism: Streptomyces solicathayae (Prokaryotes > Bacteria > Actinomycetota > Streptomyces)
The steps and any description are KEGG's general ones. This genome's genes are matched to them by orthology.
Only part of this genome's gene assignments is listed here.

Reactions
- Nitrite => Ammonia. Ammonia + 3 NAD+ + 2 H2O <=> Nitrite + 3 NADH + 3 H+ (R00787, EC 1.7.1.15). Catalysed by nitrite reductase (NADH) small subunit: nirD (R2D22_25195).

Name of this pathway: Nitrogen cycle - Streptomyces solicathayae
KEGG pathway ssli01310
Class: Pathway map

This map is essentially the same as map00910 Nitrogen metabolism, but an emphasis here is how chemical compounds are transformed as a biogeochemical cycle and how different microorganisms are involved in specific transformation processes represented by KEGG module M numbers. They include: nitrogen fixation of converting atmospheric nitrogen to ammonia by diazotrophs, such as Rhizobium and Klebsiella, nitrification or oxidation of ammonia to nitrite and nitrate by denitrifying bacteria, such as Nitrosospira, denitrification or reduction of nitrate ultimately to molecular nitrogen by denitrifying bacteria, such as Pseudomonas, dissimilatory nitrate reduction from nitrate to ammonia by many bacteria including Enterobacteria, and annamox or anaerobic ammonium oxidation for conversion of nitrite and ammonium ion directly to molecular nitrogen by certain Planctomycetota. In the nitrogen cycle, eukaryotes are involved only in the energy-consuming assimilatory nitrate reduction. More details of organism groups responsible for each transformation step can be viewed from Taxonomy mapping.
